4-hydroxyphenylacetate degradation in an organism or community that the file does not name
Subsystem of ecoli (jotech/gapseq), a genome-scale metabolic model of an organism or community that the file does not name. It holds 4 reactions and 10 genes.

- 4-Hydroxy-2-ketopimelate <=> Pyruvate + 4-Oxobutanoate in the cytosol. 4-hydroxy-2-oxo-heptandioate succinate semialdehyde-lyase (pyruvate-forming) (EC 4.1.2.52), encoded by NP_416748.1 or NP_417595.1.
- H2O + NADP + 4-Oxobutanoate => 2 H+ + NADPH + Succinate in the cytosol. Succinate-semialdehyde:NADP+ oxidoreductase (EC 1.2.1.79), encoded by NP_414846.1 or NP_415816.1 or NP_415903.4 or NP_415933.1 or NP_415961.1 or NP_416042.2 or NP_417147.1 or NP_418045.4.
- 2,4-Dihydroxyhept-2-enedioate => Pyruvate + 4-Oxobutanoate in the cytosol. rxn01203 (EC 4.1.2.52), encoded by NP_416748.1 or NP_417595.1.
- H2O + NAD + 5-Carboxymethyl-2-hydroxymuconic semialdehyde <=> 2 H+ + NADH + 5-Carboxymethyl-2-hydroxymuconate in the cytosol. 5-carboxymethyl-2-hydroxymuconic-semialdehyde:NAD+ oxidoreductase (EC 1.2.1.60), encoded by NP_414846.1 or NP_415816.1 or NP_415903.4 or NP_415933.1 or NP_415961.1 or NP_416042.2 or NP_417147.1 or NP_418045.4.

Genes: NP_414846.1, NP_415816.1, NP_415903.4, NP_415933.1, NP_415961.1, NP_416042.2, NP_417147.1, NP_418045.4, NP_416748.1, NP_417595.1